Phospholipid scramblase family member 5 (gene PLSCR5, UniProt A0PG75, HMDBP07297, locus 3q24) (part 1 of 12)

Organism: Homo sapiens
Domains: Scramblase (PF03803)

Associated metabolites:
Phosphatidylinositol-3,4,5-trisphosphate; PI(16:0/16:0); PI(16:0/16:1(9Z)); PI(16:0/16:2(9Z,12Z)); PI(16:0/18:0); PI(16:0/18:1(11Z)); PI(16:0/18:1(9Z)); PI(16:0/18:2(9Z,12Z)); PI(16:0/20:0); PI(16:0/20:2(11Z,14Z)); PI(16:0/20:3(5Z,8Z,11Z)); PI(16:0/20:3(8Z,11Z,14Z)); PI(16:0/20:4(5Z,8Z,11Z,14Z)); PI(16:0/20:4(8Z,11Z,14Z,17Z)); PI(16:0/22:2(13Z,16Z)); PI(16:0/22:3(10Z,13Z,16Z)); PI(16:0/22:4(10Z,13Z,16Z,19Z)); PI(16:0/22:4(7Z,10Z,13Z,16Z)); PI(16:0/22:5(4Z,7Z,10Z,13Z,16Z)); PI(16:0/22:5(7Z,10Z,13Z,16Z,19Z)); PI(16:1(9Z)/16:0); PI(16:1(9Z)/16:1(9Z)); PI(16:1(9Z)/18:0); PI(16:1(9Z)/18:1(11Z)); PI(16:1(9Z)/18:1(9Z)); PI(16:2(9Z,12Z)/16:0); PI(16:2(9Z,12Z)/18:0); PI(16:2(9Z,12Z)/22:3(10Z,13Z,16Z)); PI(18:0/16:0); PI(18:0/16:1(9Z)); PI(18:0/16:2(9Z,12Z)); PI(18:0/18:0); PI(18:0/18:2(9Z,12Z)); PI(18:0/18:3(6Z,9Z,12Z)); PI(18:0/18:3(9Z,12Z,15Z)); PI(18:0/20:2(11Z,14Z)); PI(18:0/20:3(5Z,8Z,11Z)); PI(18:0/20:3(8Z,11Z,14Z)); PI(18:0/20:4(5Z,8Z,11Z,14Z)); PI(18:0/20:4(8Z,11Z,14Z,17Z)); PI(18:0/22:4(10Z,13Z,16Z,19Z)); PI(18:0/22:4(7Z,10Z,13Z,16Z)); PI(18:0/22:5(4Z,7Z,10Z,13Z,16Z)); PI(18:0/22:5(7Z,10Z,13Z,16Z,19Z)); PI(18:0/22:6(4Z,7Z,10Z,13Z,16Z,19Z)); PI(18:1(11Z)/16:0); PI(18:1(11Z)/16:1(9Z)); PI(18:1(11Z)/18:1(11Z)); PI(18:1(11Z)/18:1(9Z)); PI(18:1(11Z)/18:2(9Z,12Z)); PI(18:1(11Z)/18:3(6Z,9Z,12Z)); PI(18:1(11Z)/18:3(9Z,12Z,15Z)); PI(18:1(11Z)/20:1(11Z)); PI(18:1(11Z)/20:3(5Z,8Z,11Z)); PI(18:1(11Z)/20:3(8Z,11Z,14Z)); PI(18:1(11Z)/20:4(5Z,8Z,11Z,14Z)); PI(18:1(11Z)/20:4(8Z,11Z,14Z,17Z)); PI(18:1(9Z)/16:0); PI(18:1(9Z)/16:1(9Z)); PI(18:1(9Z)/18:1(11Z)); PI(18:1(9Z)/18:1(9Z)); PI(18:1(9Z)/18:2(9Z,12Z)); PI(18:1(9Z)/18:3(6Z,9Z,12Z)); PI(18:1(9Z)/18:3(9Z,12Z,15Z)); PI(18:1(9Z)/20:1(11Z)); PI(18:1(9Z)/20:3(5Z,8Z,11Z)); PI(18:1(9Z)/20:3(8Z,11Z,14Z)); PI(18:1(9Z)/20:4(5Z,8Z,11Z,14Z)); PI(18:1(9Z)/20:4(8Z,11Z,14Z,17Z)); PI(18:2(9Z,12Z)/16:0); PI(18:2(9Z,12Z)/18:0); PI(18:2(9Z,12Z)/18:1(11Z)); PI(18:2(9Z,12Z)/18:1(9Z)); PI(18:2(9Z,12Z)/18:2(9Z,12Z)); PI(18:2(9Z,12Z)/20:0); PI(18:2(9Z,12Z)/20:1(11Z)); PI(18:2(9Z,12Z)/20:2(11Z,14Z)); PI(18:2(9Z,12Z)/20:3(5Z,8Z,11Z)); PI(18:2(9Z,12Z)/20:3(8Z,11Z,14Z)); PI(18:2(9Z,12Z)/22:2(13Z,16Z)); PI(18:2(9Z,12Z)/22:3(10Z,13Z,16Z)); PI(18:3(6Z,9Z,12Z)/18:0); PI(18:3(6Z,9Z,12Z)/18:1(11Z)); PI(18:3(6Z,9Z,12Z)/18:1(9Z)); PI(18:3(6Z,9Z,12Z)/22:3(10Z,13Z,16Z)); PI(18:3(9Z,12Z,15Z)/18:0); PI(18:3(9Z,12Z,15Z)/18:1(11Z)); PI(18:3(9Z,12Z,15Z)/18:1(9Z)); PI(18:3(9Z,12Z,15Z)/22:3(10Z,13Z,16Z)); PI(20:0/16:0); PI(20:0/18:2(9Z,12Z)); PI(20:0/20:3(8Z,11Z,14Z)); PI(20:0/20:4(5Z,8Z,11Z,14Z)); PI(20:1(11Z)/18:1(11Z)); PI(20:1(11Z)/18:1(9Z)); PI(20:1(11Z)/18:2(9Z,12Z)); PI(20:1(11Z)/20:4(5Z,8Z,11Z,14Z)); PI(20:1(11Z)/20:4(8Z,11Z,14Z,17Z)); PI(20:2(11Z,14Z)/16:0); PI(20:2(11Z,14Z)/18:0); PI(20:2(11Z,14Z)/18:2(9Z,12Z)); PI(20:2(11Z,14Z)/20:2(11Z,14Z)); PI(20:3(5Z,8Z,11Z)/16:0); PI(20:3(5Z,8Z,11Z)/18:0); PI(20:3(5Z,8Z,11Z)/18:1(11Z)); PI(20:3(5Z,8Z,11Z)/18:1(9Z)); PI(20:3(5Z,8Z,11Z)/18:2(9Z,12Z)); PI(20:3(5Z,8Z,11Z)/20:3(5Z,8Z,11Z)); PI(20:3(5Z,8Z,11Z)/20:3(8Z,11Z,14Z)); PI(20:3(8Z,11Z,14Z)/16:0); PI(20:3(8Z,11Z,14Z)/18:0); PI(20:3(8Z,11Z,14Z)/18:1(11Z)); PI(20:3(8Z,11Z,14Z)/18:1(9Z)); PI(20:3(8Z,11Z,14Z)/18:2(9Z,12Z)); PI(20:3(8Z,11Z,14Z)/20:3(5Z,8Z,11Z)); PI(20:3(8Z,11Z,14Z)/20:3(8Z,11Z,14Z)); PI(20:4(5Z,8Z,11Z,14Z)/16:0); PI(20:4(5Z,8Z,11Z,14Z)/18:0); PI(20:4(5Z,8Z,11Z,14Z)/18:1(11Z)); PI(20:4(5Z,8Z,11Z,14Z)/18:1(9Z)); PI(20:4(5Z,8Z,11Z,14Z)/20:0); PI(20:4(5Z,8Z,11Z,14Z)/20:1(11Z)); PI(20:4(8Z,11Z,14Z,17Z)/16:0); PI(20:4(8Z,11Z,14Z,17Z)/18:0); PI(20:4(8Z,11Z,14Z,17Z)/18:1(11Z)); PI(20:4(8Z,11Z,14Z,17Z)/18:1(9Z)); PI(20:4(8Z,11Z,14Z,17Z)/20:0); PI(20:4(8Z,11Z,14Z,17Z)/20:1(11Z)); PI(22:2(13Z,16Z)/16:0); PI(22:2(13Z,16Z)/18:2(9Z,12Z)); PI(22:3(10Z,13Z,16Z)/16:0); PI(22:3(10Z,13Z,16Z)/16:2(9Z,12Z)); PI(22:3(10Z,13Z,16Z)/18:2(9Z,12Z)); PI(22:3(10Z,13Z,16Z)/18:3(6Z,9Z,12Z)); PI(22:3(10Z,13Z,16Z)/18:3(9Z,12Z,15Z)); PI(22:4(10Z,13Z,16Z,19Z)/16:0); PI(22:4(10Z,13Z,16Z,19Z)/18:0); PI(22:4(7Z,10Z,13Z,16Z)/16:0); PI(22:4(7Z,10Z,13Z,16Z)/18:0); PI(22:5(4Z,7Z,10Z,13Z,16Z)/16:0); PI(22:5(4Z,7Z,10Z,13Z,16Z)/18:0); PI(22:5(7Z,10Z,13Z,16Z,19Z)/16:0); PI(22:5(7Z,10Z,13Z,16Z,19Z)/18:0); PI(22:6(4Z,7Z,10Z,13Z,16Z,19Z)/18:0); PIP(16:0/22:4(10Z,13Z,16Z,19Z)); PIP(16:0/18:0); PIP(16:0/18:1(11Z)); PIP[3'](16:0/18:1(9Z)); PIP(16:0/18:2(9Z,12Z)); PIP(16:0/20:1(11Z)); PIP(16:0/20:2(11Z,14Z)); PIP(16:0/20:3(5Z,8Z,11Z)); PIP(16:0/20:3(8Z,11Z,14Z)); PIP(16:0/20:4(5Z,8Z,11Z,14Z)); PIP(16:0/20:4(8Z,11Z,14Z,17Z)); PIP(16:0/22:2(13Z,16Z)); PIP(16:0/22:4(7Z,10Z,13Z,16Z)); PIP(16:0/22:5(4Z,7Z,10Z,13Z,16Z)); PIP(16:0/22:5(7Z,10Z,13Z,16Z,19Z)); PIP(16:1(9Z)/16:1(9Z)); PIP(16:1(9Z)/18:0); PIP(16:1(9Z)/18:1(11Z)); PIP(16:1(9Z)/18:1(9Z)); PIP(16:2(9Z,12Z)/16:0); PIP(16:2(9Z,12Z)/18:0); PIP(16:2(9Z,12Z)/22:3(10Z,13Z,16Z)); PIP(18:0/16:0); PIP(18:0/16:1(9Z)); PIP(18:0/16:2(9Z,12Z)); PIP(18:0/18:1(11Z)); PIP(18:0/18:1(9Z)); PIP(18:0/18:2(9Z,12Z)); PIP(18:0/18:3(6Z,9Z,12Z)); PIP(18:0/18:3(9Z,12Z,15Z)); PIP(18:0/20:3(5Z,8Z,11Z)); PIP(18:0/20:3(8Z,11Z,14Z)); PIP(18:0/20:4(5Z,8Z,11Z,14Z)); PIP(18:0/20:4(8Z,11Z,14Z,17Z)); PIP(18:1(11Z)/16:0); PIP(18:1(11Z)/16:1(9Z)); PIP(18:1(11Z)/18:0); PIP(18:1(11Z)/18:1(11Z)); PIP(18:1(11Z)/18:1(9Z)); PIP(18:1(11Z)/18:2(9Z,12Z)); PIP(18:1(11Z)/18:3(6Z,9Z,12Z)); PIP(18:1(11Z)/20:3(5Z,8Z,11Z)); PIP(18:1(11Z)/20:3(8Z,11Z,14Z)); PIP(18:1(11Z)/20:4(5Z,8Z,11Z,14Z)); PIP(18:1(11Z)/20:4(8Z,11Z,14Z,17Z)); PIP(18:1(15Z)/20:1(11Z)); PIP(18:1(9Z)/16:0); PIP(18:1(9Z)/16:1(9Z)); PIP(18:1(9Z)/18:0); PIP(18:1(9Z)/18:1(11Z)); PIP(18:1(9Z)/18:1(9Z)); PIP(18:1(9Z)/18:2(9Z,12Z)); PIP(18:1(9Z)/20:1(11Z)); PIP(18:1(9Z)/20:3(5Z,8Z,11Z)); PIP(18:1(9Z)/20:3(8Z,11Z,14Z)); PIP(18:1(9Z)/20:4(5Z,8Z,11Z,14Z)); PIP(18:1(9Z)/20:4(8Z,11Z,14Z,17Z)); PIP(18:1(9Z)/18:3(6Z,9Z,12Z)); PIP(18:2(9Z,12Z)/16:0); PIP(18:2(9Z,12Z)/18:0); PIP(18:2(9Z,12Z)/18:1(11Z)); PIP(18:2(9Z,12Z)/18:1(9Z)); PIP(18:2(9Z,12Z)/18:2(9Z,12Z)); PIP(18:2(9Z,12Z)/20:0); PIP(18:2(9Z,12Z)/20:1(11Z)); PIP(18:2(9Z,12Z)/20:2(11Z,14Z)); PIP(18:2(9Z,12Z)/20:3(5Z,8Z,11Z)); PIP(18:2(9Z,12Z)/20:3(8Z,11Z,14Z)); PIP(18:3(6Z,9Z,12Z)/18:0); PIP(18:3(6Z,9Z,12Z)/18:1(11Z)); PIP(18:3(6Z,9Z,12Z)/18:1(9Z)); PIP(18:3(9Z,12Z,15Z)/18:0); PIP(20:0/18:2(9Z,12Z)); PIP(20:1(11Z)/16:0); PIP(20:1(11Z)/18:1(11Z)); PIP(20:1(11Z)/18:1(9Z)); PIP(20:1(11Z)/18:2(9Z,12Z)); PIP(20:2(11Z,14Z)/18:0); PIP(20:2(11Z,14Z)/16:0); PIP(20:2(11Z,14Z)/18:2(9Z,12Z)); PIP(20:3(5Z,8Z,11Z)/16:0); PIP(20:3(5Z,8Z,11Z)/18:0); PIP(20:3(5Z,8Z,11Z)/18:1(11Z)); PIP(20:3(5Z,8Z,11Z)/18:1(9Z)); PIP(20:3(5Z,8Z,11Z)/18:2(9Z,12Z)); PIP(20:3(8Z,11Z,14Z)/16:0); PIP(20:3(8Z,11Z,14Z)/18:0); PIP(20:3(8Z,11Z,14Z)/18:1(11Z)); PIP(20:3(8Z,11Z,14Z)/18:1(9Z)); PIP(20:3(8Z,11Z,14Z)/18:2(9Z,12Z)); PIP(20:4(5Z,8Z,11Z,14Z)/16:0); PIP(20:4(5Z,8Z,11Z,14Z)/18:0); PIP(20:4(5Z,8Z,11Z,14Z)/18:1(11Z)); PIP(20:4(5Z,8Z,11Z,14Z)/18:1(9Z)); PIP(20:4(8Z,11Z,14Z,17Z)/16:0); PIP(20:4(8Z,11Z,14Z,17Z)/18:0); PIP(20:4(8Z,11Z,14Z,17Z)/18:1(11Z)); PIP(20:4(8Z,11Z,14Z,17Z)/18:1(9Z)); PIP(22:2(13Z,16Z)/16:0); PIP(22:3(10Z,13Z,16Z)/16:2(9Z,12Z)); PIP(22:4(10Z,13Z,16Z,19Z)/16:0); PIP(22:4(7Z,10Z,13Z,16Z)/16:0); PIP(22:5(4Z,7Z,10Z,13Z,16Z)/16:0); PIP(22:5(7Z,10Z,13Z,16Z,19Z)/16:0); PIP2(16:0/16:0); PIP2(16:0/16:1(9Z)); PIP2(16:0/16:2(9Z,12Z)); PIP2(16:0/18:0); PIP2(16:0/18:1(11Z)); PIP2(16:0/18:1(9Z)); PIP2(16:0/18:2(9Z,12Z)); PIP2(16:0/20:1(11Z)); PIP2(16:0/20:2(11Z,14Z)); PIP2(16:0/20:3(5Z,8Z,11Z)); PIP2(16:0/20:3(8Z,11Z,14Z)); PIP2(16:0/20:4(5Z,8Z,11Z,14Z)); PIP2(16:0/20:4(8Z,11Z,14Z,17Z)); PIP2(16:0/22:2(13Z,16Z)); PIP2(16:0/22:3(10Z,13Z,16Z)); PIP2(16:0/22:4(10Z,13Z,16Z,19Z)); PIP2(16:0/22:4(7Z,10Z,13Z,16Z)); PIP2(16:0/22:5(4Z,7Z,10Z,13Z,16Z)); PIP2(16:0/22:5(7Z,10Z,13Z,16Z,19Z)); PIP2(16:1(9Z)/16:0); PIP2(16:1(9Z)/16:1(9Z)); PIP2(16:1(9Z)/18:0); PIP2(16:1(9Z)/18:1(11Z)); PIP2(16:1(9Z)/18:1(9Z)); PIP2(16:2(9Z,12Z)/16:0); PIP2(16:2(9Z,12Z)/18:0); PIP2(16:2(9Z,12Z)/22:3(10Z,13Z,16Z)); PIP2(18:0/16:0); PIP2(18:0/16:1(9Z)); PIP2(18:0/16:2(9Z,12Z)); PIP2(18:0/18:1(11Z)); PIP2(18:0/18:1(9Z)); PIP2(18:0/18:2(9Z,12Z)); PIP2(18:0/18:3(6Z,9Z,12Z)); PIP2(18:0/18:3(9Z,12Z,15Z)); PIP2(18:0/20:2(11Z,14Z)); PIP2(18:0/20:3(5Z,8Z,11Z)); PIP2(18:0/20:3(8Z,11Z,14Z)); PIP2(18:0/20:4(5Z,8Z,11Z,14Z)); PIP2(18:0/20:4(8Z,11Z,14Z,17Z)); PIP2(18:1(11Z)/16:0); PIP2(18:1(11Z)/16:1(9Z)); PIP2(18:1(11Z)/18:0); PIP2(18:1(11Z)/18:1(11Z)); PIP2(18:1(11Z)/18:1(9Z)); PIP2(18:1(11Z)/18:2(9Z,12Z)); PIP2(18:1(11Z)/18:3(6Z,9Z,12Z)); PIP2(18:1(11Z)/18:3(9Z,12Z,15Z)); PIP2(18:1(11Z)/20:1(11Z)); PIP2(18:1(11Z)/20:3(5Z,8Z,11Z)); PIP2(18:1(11Z)/20:3(8Z,11Z,14Z)); PIP2(18:1(11Z)/20:4(5Z,8Z,11Z,14Z)); PIP2(18:1(11Z)/20:4(8Z,11Z,14Z,17Z)); PIP2(18:1(9Z)/16:0); PIP2(18:1(9Z)/16:1(9Z)); PIP2(18:1(9Z)/18:0); PIP2(18:1(9Z)/18:1(11Z)); PIP2(18:1(9Z)/18:1(9Z)); PIP2(18:1(9Z)/18:2(9Z,12Z)); PIP2(18:1(9Z)/18:3(6Z,9Z,12Z)); PIP2(18:1(9Z)/18:3(9Z,12Z,15Z)); PIP2(18:1(9Z)/20:1(11Z)); PIP2(18:1(9Z)/20:3(5Z,8Z,11Z)); PIP2(18:1(9Z)/20:3(8Z,11Z,14Z)); PIP2(18:1(9Z)/20:4(5Z,8Z,11Z,14Z)); PIP2(18:1(9Z)/20:4(8Z,11Z,14Z,17Z)); PIP2(18:2(9Z,12Z)/16:0); PIP2(18:2(9Z,12Z)/18:0); PIP2(18:2(9Z,12Z)/18:1(11Z)); PIP2(18:2(9Z,12Z)/18:1(9Z)); PIP2(18:2(9Z,12Z)/18:2(9Z,12Z)); PIP2(18:2(9Z,12Z)/20:0); PIP2(18:2(9Z,12Z)/20:1(11Z)); PIP2(18:2(9Z,12Z)/20:2(11Z,14Z)); PIP2(18:2(9Z,12Z)/20:3(5Z,8Z,11Z)); PIP2(18:2(9Z,12Z)/20:3(8Z,11Z,14Z)); PIP2(18:3(6Z,9Z,12Z)/18:0); PIP2(18:3(6Z,9Z,12Z)/18:1(11Z)); PIP2(18:3(6Z,9Z,12Z)/18:1(9Z)); PIP2(18:3(9Z,12Z,15Z)/18:0); PIP2(18:3(9Z,12Z,15Z)/18:1(11Z)); PIP2(18:3(9Z,12Z,15Z)/18:1(9Z)); PIP2(20:0/18:2(9Z,12Z)); PIP2(20:1(11Z)/16:0); PIP2(20:1(11Z)/18:1(11Z)); PIP2(20:1(11Z)/18:1(9Z)); PIP2(20:1(11Z)/18:2(9Z,12Z)); PIP2(20:2(11Z,14Z)/16:0); PIP2(20:2(11Z,14Z)/18:0); PIP2(20:2(11Z,14Z)/18:2(9Z,12Z)); PIP2(20:3(5Z,8Z,11Z)/16:0); PIP2(20:3(5Z,8Z,11Z)/18:0); PIP2(20:3(5Z,8Z,11Z)/18:1(11Z)); PIP2(20:3(5Z,8Z,11Z)/18:1(9Z)); PIP2(20:3(5Z,8Z,11Z)/18:2(9Z,12Z)); PIP2(20:3(8Z,11Z,14Z)/16:0); PIP2(20:3(8Z,11Z,14Z)/18:0); PIP2(20:3(8Z,11Z,14Z)/18:1(11Z)); PIP2(20:3(8Z,11Z,14Z)/18:1(9Z)); PIP2(20:3(8Z,11Z,14Z)/18:2(9Z,12Z)); PIP2(20:4(5Z,8Z,11Z,14Z)/16:0); PIP2(20:4(5Z,8Z,11Z,14Z)/18:0); PIP2(20:4(5Z,8Z,11Z,14Z)/18:1(11Z)); PIP2(20:4(5Z,8Z,11Z,14Z)/18:1(9Z)); PIP2(20:4(8Z,11Z,14Z,17Z)/16:0); PIP2(20:4(8Z,11Z,14Z,17Z)/18:0); PIP2(20:4(8Z,11Z,14Z,17Z)/18:1(11Z)); PIP2(20:4(8Z,11Z,14Z,17Z)/18:1(9Z)); PIP2(22:2(13Z,16Z)/16:0); PIP2(22:3(10Z,13Z,16Z)/16:0); PIP2(22:3(10Z,13Z,16Z)/16:2(9Z,12Z)); PIP2(22:4(10Z,13Z,16Z,19Z)/16:0); PIP2(22:4(7Z,10Z,13Z,16Z)/16:0); PIP2(22:5(4Z,7Z,10Z,13Z,16Z)/16:0); PIP2(22:5(7Z,10Z,13Z,16Z,19Z)/16:0); PIP3(16:0/16:0); PIP3(16:0/16:1(9Z)); PIP3(16:0/18:1(11Z)); PIP3(16:0/18:1(9Z)); PIP3(18:0/16:1(9Z)); PIP3(18:0/18:1(11Z)); PIP3(18:0/18:1(9Z)); PIP3(18:1(11Z)/18:1(11Z)); PIP3(18:1(11Z)/18:1(9Z)); PIP3(18:1(11Z)/20:3(5Z,8Z,11Z)); PIP3(18:1(11Z)/20:3(8Z,11Z,14Z)); PIP3(18:1(9Z)/18:1(11Z)); PIP3(18:1(9Z)/18:1(9Z)); PIP3(18:1(9Z)/20:3(5Z,8Z,11Z)); PIP3(18:1(9Z)/20:3(8Z,11Z,14Z)); PIP3(18:2(9Z,12Z)/20:1(11Z)); PC(16:0/16:0); PC(18:1(9Z)/18:1(9Z)); PC(14:0/14:0); PC(14:0/14:1(9Z)); PC(14:0/15:0); PC(14:0/16:0); PC(14:0/16:1(9Z)); PC(14:0/18:0); PC(14:0/18:1(11Z)); PC(14:0/18:1(9Z)); PC(14:0/18:2(9Z,12Z)); PC(14:0/18:3(6Z,9Z,12Z)); PC(14:0/18:3(9Z,12Z,15Z)); PC(14:0/18:4(6Z,9Z,12Z,15Z)); PC(14:0/20:0); PC(14:0/20:1(11Z)); PC(14:0/20:2(11Z,14Z)); PC(14:0/20:3(5Z,8Z,11Z)); PC(14:0/20:3(8Z,11Z,14Z)); PC(14:0/20:4(5Z,8Z,11Z,14Z)); PC(14:0/20:4(8Z,11Z,14Z,17Z)); PC(14:0/20:5(5Z,8Z,11Z,14Z,17Z)); PC(14:0/22:0); PC(14:0/22:1(13Z)); PC(14:0/22:2(13Z,16Z)); PC(14:0/22:4(7Z,10Z,13Z,16Z)); PC(14:0/22:5(4Z,7Z,10Z,13Z,16Z)); PC(14:0/22:5(7Z,10Z,13Z,16Z,19Z)); PC(14:0/22:6(4Z,7Z,10Z,13Z,16Z,19Z)); PC(14:0/24:0); PC(14:0/24:1(15Z)); PC(14:0/P-16:0); PC(14:0/P-18:0); PC(14:0/P-18:1(11Z)); PC(14:0/P-18:1(9Z)); PC(14:1(9Z)/14:0); PC(14:1(9Z)/14:1(9Z)); PC(14:1(9Z)/15:0); PC(14:1(9Z)/16:0); PC(14:1(9Z)/16:1(9Z)); PC(14:1(9Z)/18:0); PC(14:1(9Z)/18:1(11Z)); PC(14:1(9Z)/18:1(9Z)); PC(14:1(9Z)/18:2(9Z,12Z)); PC(14:1(9Z)/18:3(6Z,9Z,12Z)); PC(14:1(9Z)/18:3(9Z,12Z,15Z)); PC(14:1(9Z)/18:4(6Z,9Z,12Z,15Z)); PC(14:1(9Z)/20:0); PC(14:1(9Z)/20:1(11Z)); PC(14:1(9Z)/20:2(11Z,14Z)); PC(14:1(9Z)/20:3(5Z,8Z,11Z)); PC(14:1(9Z)/20:3(8Z,11Z,14Z)); PC(14:1(9Z)/20:4(5Z,8Z,11Z,14Z)); PC(14:1(9Z)/20:4(8Z,11Z,14Z,17Z)); PC(14:1(9Z)/20:5(5Z,8Z,11Z,14Z,17Z)); PC(14:1(9Z)/22:0); PC(14:1(9Z)/22:1(13Z)); PC(14:1(9Z)/22:2(13Z,16Z)); PC(14:1(9Z)/22:4(7Z,10Z,13Z,16Z)); PC(14:1(9Z)/22:5(4Z,7Z,10Z,13Z,16Z)); PC(14:1(9Z)/22:5(7Z,10Z,13Z,16Z,19Z)); PC(14:1(9Z)/22:6(4Z,7Z,10Z,13Z,16Z,19Z)); PC(14:1(9Z)/24:0); PC(14:1(9Z)/24:1(15Z)); PC(14:1(9Z)/P-16:0); PC(14:1(9Z)/P-18:0); PC(14:1(9Z)/P-18:1(11Z)); PC(14:1(9Z)/P-18:1(9Z)); PC(15:0/14:0); PC(15:0/14:1(9Z)); PC(15:0/15:0); PC(15:0/16:0); PC(15:0/16:1(9Z)); PC(15:0/18:0); PC(15:0/18:1(11Z)); PC(15:0/18:1(9Z)); PC(15:0/18:2(9Z,12Z)); PC(15:0/18:3(6Z,9Z,12Z)); PC(15:0/18:3(9Z,12Z,15Z)); PC(15:0/18:4(6Z,9Z,12Z,15Z)); PC(15:0/20:0); PC(15:0/20:1(11Z)); PC(15:0/20:2(11Z,14Z)); PC(15:0/20:3(5Z,8Z,11Z)); PC(15:0/20:3(8Z,11Z,14Z)); PC(15:0/20:4(5Z,8Z,11Z,14Z)); PC(15:0/20:4(8Z,11Z,14Z,17Z)); PC(15:0/20:5(5Z,8Z,11Z,14Z,17Z)); PC(15:0/22:1(13Z)); PC(15:0/22:0); PC(15:0/22:2(13Z,16Z)); PC(15:0/22:4(7Z,10Z,13Z,16Z)); PC(15:0/22:5(4Z,7Z,10Z,13Z,16Z)); PC(15:0/22:5(7Z,10Z,13Z,16Z,19Z)); PC(15:0/22:6(4Z,7Z,10Z,13Z,16Z,19Z)); PC(15:0/24:0); PC(15:0/24:1(15Z)); PC(15:0/P-16:0); PC(15:0/P-18:0); PC(15:0/P-18:1(11Z)); PC(15:0/P-18:1(9Z)); PC(16:0/14:0); PC(16:0/14:1(9Z)); PC(16:0/15:0); PC(16:0/16:1(9Z)); PC(16:0/18:0); PC(16:0/18:1(11Z)); PC(16:0/18:1(9Z)); PC(16:0/18:2(9Z,12Z)); PC(16:0/18:3(6Z,9Z,12Z)); PC(16:0/18:3(9Z,12Z,15Z)); PC(16:0/18:4(6Z,9Z,12Z,15Z)); PC(16:0/20:0); PC(16:0/20:1(11Z)); PC(16:0/20:2(11Z,14Z)); PC(16:0/20:3(5Z,8Z,11Z)); PC(16:0/20:3(8Z,11Z,14Z)); PC(16:0/20:4(5Z,8Z,11Z,14Z)); PC(16:0/20:4(8Z,11Z,14Z,17Z)); PC(16:0/20:5(5Z,8Z,11Z,14Z,17Z)); PC(16:0/22:0); PC(16:0/22:1(13Z)); PC(16:0/22:2(13Z,16Z)); PC(16:0/22:4(7Z,10Z,13Z,16Z)); PC(16:0/22:5(4Z,7Z,10Z,13Z,16Z)); PC(16:0/22:5(7Z,10Z,13Z,16Z,19Z)); PC(16:0/22:6(4Z,7Z,10Z,13Z,16Z,19Z)); PC(16:0/24:0); PC(16:0/24:1(15Z)); PC(16:0/P-16:0); PC(16:0/P-18:0); PC(16:0/P-18:1(11Z)); PC(16:0/P-18:1(9Z)); PC(16:1(9Z)/14:0); PC(16:1(9Z)/14:1(9Z)); PC(16:1(9Z)/15:0); PC(16:1(9Z)/16:0); PC(16:1(9Z)/16:1(9Z)); PC(16:1(9Z)/18:0); PC(16:1(9Z)/18:1(11Z)); PC(16:1(9Z)/18:1(9Z)); PC(16:1(9Z)/18:2(9Z,12Z)); PC(16:1(9Z)/18:3(6Z,9Z,12Z)); PC(16:1(9Z)/18:3(9Z,12Z,15Z)); PC(16:1(9Z)/18:4(6Z,9Z,12Z,15Z)); PC(16:1(9Z)/20:0); PC(16:1(9Z)/20:1(11Z)); PC(16:1(9Z)/20:2(11Z,14Z)); PC(16:1(9Z)/20:3(5Z,8Z,11Z)); PC(16:1(9Z)/20:3(8Z,11Z,14Z)); PC(16:1(9Z)/20:4(5Z,8Z,11Z,14Z)); PC(16:1(9Z)/20:4(8Z,11Z,14Z,17Z)); PC(16:1(9Z)/20:5(5Z,8Z,11Z,14Z,17Z)); PC(16:1(9Z)/22:0); PC(16:1(9Z)/22:1(13Z)); PC(16:1(9Z)/22:2(13Z,16Z)); PC(16:1(9Z)/22:4(7Z,10Z,13Z,16Z)); PC(16:1(9Z)/22:5(4Z,7Z,10Z,13Z,16Z)); PC(16:1(9Z)/22:6(4Z,7Z,10Z,13Z,16Z,19Z)); PC(16:1(9Z)/22:5(7Z,10Z,13Z,16Z,19Z)); PC(16:1(9Z)/24:0); PC(16:1(9Z)/24:1(15Z)); PC(16:1(9Z)/P-16:0); PC(16:1(9Z)/P-18:0); PC(16:1(9Z)/P-18:1(11Z)); PC(16:1(9Z)/P-18:1(9Z)); PC(18:0/14:0); PC(18:0/14:1(9Z)); PC(18:0/15:0); PC(18:0/16:0); PC(18:0/16:1(9Z)); PC(18:0/18:0); PC(18:0/18:1(11Z)); PC(18:0/18:1(9Z)); PC(18:0/18:2(9Z,12Z)); PC(18:0/18:3(6Z,9Z,12Z)); PC(18:0/18:3(9Z,12Z,15Z)); PC(18:0/18:4(6Z,9Z,12Z,15Z)); PC(18:0/20:0); PC(18:0/20:1(11Z)); PC(18:0/20:2(11Z,14Z)); PC(18:0/20:3(5Z,8Z,11Z)); PC(18:0/20:3(8Z,11Z,14Z)); PC(18:0/20:4(5Z,8Z,11Z,14Z)); PC(18:0/20:4(8Z,11Z,14Z,17Z)); PC(18:0/20:5(5Z,8Z,11Z,14Z,17Z)); PC(18:0/22:0); PC(18:0/22:1(13Z)); PC(18:0/22:2(13Z,16Z)); PC(18:0/22:4(7Z,10Z,13Z,16Z)); PC(18:0/22:5(4Z,7Z,10Z,13Z,16Z)); PC(18:0/22:5(7Z,10Z,13Z,16Z,19Z)); PC(18:0/22:6(4Z,7Z,10Z,13Z,16Z,19Z)); PC(18:0/24:0); PC(18:0/24:1(15Z)); PC(18:0/P-16:0); PC(18:0/P-18:0); PC(18:0/P-18:1(11Z)); PC(18:0/P-18:1(9Z)); PC(18:1(11Z)/14:0); PC(18:1(11Z)/14:1(9Z)); PC(18:1(11Z)/15:0); PC(18:1(11Z)/16:0); PC(18:1(11Z)/16:1(9Z)); PC(18:1(11Z)/18:0); PC(18:1(11Z)/18:1(11Z)); PC(18:1(11Z)/18:1(9Z)); PC(18:1(11Z)/18:2(9Z,12Z)); PC(18:1(11Z)/18:3(6Z,9Z,12Z)); PC(18:1(11Z)/18:3(9Z,12Z,15Z)); PC(18:1(11Z)/18:4(6Z,9Z,12Z,15Z)); PC(18:1(11Z)/20:0); PC(18:1(11Z)/20:1(11Z)); PC(18:1(11Z)/20:2(11Z,14Z)); PC(18:1(11Z)/20:3(5Z,8Z,11Z)); PC(18:1(11Z)/20:3(8Z,11Z,14Z)); PC(18:1(11Z)/20:4(5Z,8Z,11Z,14Z)); PC(18:1(11Z)/20:4(8Z,11Z,14Z,17Z)); PC(18:1(11Z)/20:5(5Z,8Z,11Z,14Z,17Z)); PC(18:1(11Z)/22:0); PC(18:1(11Z)/22:1(13Z)); PC(18:1(11Z)/22:2(13Z,16Z)); PC(18:1(11Z)/22:4(7Z,10Z,13Z,16Z)); PC(18:1(11Z)/22:5(4Z,7Z,10Z,13Z,16Z)); PC(18:1(11Z)/22:5(7Z,10Z,13Z,16Z,19Z)); PC(18:1(11Z)/22:6(4Z,7Z,10Z,13Z,16Z,19Z)); PC(18:1(11Z)/24:0); PC(18:1(11Z)/24:1(15Z)); PC(18:1(11Z)/P-16:0); PC(18:1(11Z)/P-18:0); PC(18:1(11Z)/P-18:1(11Z)); PC(18:1(11Z)/P-18:1(9Z)); PC(18:1(9Z)/14:0); PC(18:1(9Z)/14:1(9Z)); PC(18:1(9Z)/15:0); PC(18:1(9Z)/16:0); PC(18:1(9Z)/16:1(9Z)); PC(18:1(9Z)/18:0); PC(18:1(9Z)/18:1(11Z)); PC(18:1(9Z)/18:2(9Z,12Z)); PC(18:1(9Z)/18:3(6Z,9Z,12Z)); PC(18:1(9Z)/18:3(9Z,12Z,15Z)); PC(18:1(9Z)/18:4(6Z,9Z,12Z,15Z)); PC(18:1(9Z)/20:0); PC(18:1(9Z)/20:1(11Z)); PC(18:1(9Z)/20:2(11Z,14Z)); PC(18:1(9Z)/20:3(5Z,8Z,11Z)); PC(18:1(9Z)/20:3(8Z,11Z,14Z)); PC(18:1(9Z)/20:4(5Z,8Z,11Z,14Z)); PC(18:1(9Z)/20:4(8Z,11Z,14Z,17Z)); PC(18:1(9Z)/20:5(5Z,8Z,11Z,14Z,17Z)); PC(18:1(9Z)/22:0); PC(18:1(9Z)/22:1(13Z)); PC(18:1(9Z)/22:2(13Z,16Z)); PC(18:1(9Z)/22:4(7Z,10Z,13Z,16Z)); PC(18:1(9Z)/22:5(4Z,7Z,10Z,13Z,16Z)); PC(18:1(9Z)/22:5(7Z,10Z,13Z,16Z,19Z)); PC(18:1(9Z)/22:6(4Z,7Z,10Z,13Z,16Z,19Z)); PC(18:1(9Z)/24:0); PC(18:1(9Z)/24:1(15Z)); PC(18:1(9Z)/P-16:0); PC(18:1(9Z)/P-18:0); PC(18:1(9Z)/P-18:1(11Z)); PC(18:1(9Z)/P-18:1(9Z)); PC(18:2(9Z,12Z)/14:0); PC(18:2(9Z,12Z)/14:1(9Z)); PC(18:2(9Z,12Z)/15:0); PC(18:2(9Z,12Z)/16:0); PC(18:2(9Z,12Z)/16:1(9Z)); PC(18:2(9Z,12Z)/18:0); PC(18:2(9Z,12Z)/18:1(11Z)); PC(18:2(9Z,12Z)/18:1(9Z)); PC(18:2(9Z,12Z)/18:2(9Z,12Z)); PC(18:2(9Z,12Z)/20:3(5Z,8Z,11Z)); PC(18:2(9Z,12Z)/18:3(6Z,9Z,12Z)); PC(18:2(9Z,12Z)/18:3(9Z,12Z,15Z)); PC(18:2(9Z,12Z)/18:4(6Z,9Z,12Z,15Z)); PC(18:2(9Z,12Z)/20:0); PC(18:2(9Z,12Z)/20:1(11Z)); PC(18:2(9Z,12Z)/20:2(11Z,14Z)); PC(18:2(9Z,12Z)/20:3(8Z,11Z,14Z)); PC(18:2(9Z,12Z)/20:4(5Z,8Z,11Z,14Z)); PC(18:2(9Z,12Z)/20:4(8Z,11Z,14Z,17Z)); PC(18:2(9Z,12Z)/20:5(5Z,8Z,11Z,14Z,17Z)); PC(18:2(9Z,12Z)/22:0); PC(18:2(9Z,12Z)/22:1(13Z)); PC(18:2(9Z,12Z)/22:2(13Z,16Z)); PC(18:2(9Z,12Z)/22:4(7Z,10Z,13Z,16Z)); PC(18:2(9Z,12Z)/22:5(4Z,7Z,10Z,13Z,16Z)); PC(18:2(9Z,12Z)/22:5(7Z,10Z,13Z,16Z,19Z)); PC(18:2(9Z,12Z)/22:6(4Z,7Z,10Z,13Z,16Z,19Z)); PC(18:2(9Z,12Z)/24:0); PC(18:2(9Z,12Z)/24:1(15Z)); PC(18:2(9Z,12Z)/P-16:0); PC(18:2(9Z,12Z)/P-18:0); PC(18:2(9Z,12Z)/P-18:1(11Z)); PC(18:2(9Z,12Z)/P-18:1(9Z)); PC(18:3(6Z,9Z,12Z)/14:0); PC(18:3(6Z,9Z,12Z)/14:1(9Z)); PC(18:3(6Z,9Z,12Z)/15:0); PC(18:3(6Z,9Z,12Z)/16:0); PC(18:3(6Z,9Z,12Z)/16:1(9Z)); PC(18:3(6Z,9Z,12Z)/18:0); PC(18:3(6Z,9Z,12Z)/18:1(11Z)); PC(18:3(6Z,9Z,12Z)/18:1(9Z)); PC(18:3(6Z,9Z,12Z)/18:2(9Z,12Z)); PC(18:3(6Z,9Z,12Z)/18:3(6Z,9Z,12Z)); PC(18:3(6Z,9Z,12Z)/18:3(9Z,12Z,15Z)); PC(18:3(6Z,9Z,12Z)/18:4(6Z,9Z,12Z,15Z)); PC(18:3(6Z,9Z,12Z)/20:0); PC(18:3(6Z,9Z,12Z)/20:1(11Z)); PC(18:3(6Z,9Z,12Z)/20:2(11Z,14Z)); PC(18:3(6Z,9Z,12Z)/20:3(5Z,8Z,11Z)); PC(18:3(6Z,9Z,12Z)/20:3(8Z,11Z,14Z)); PC(18:3(6Z,9Z,12Z)/20:4(5Z,8Z,11Z,14Z)); PC(18:3(6Z,9Z,12Z)/20:4(8Z,11Z,14Z,17Z)); PC(18:3(6Z,9Z,12Z)/20:5(5Z,8Z,11Z,14Z,17Z)); PC(18:3(6Z,9Z,12Z)/22:0); PC(18:3(6Z,9Z,12Z)/22:1(13Z)); PC(18:3(6Z,9Z,12Z)/22:2(13Z,16Z)); PC(18:3(6Z,9Z,12Z)/22:4(7Z,10Z,13Z,16Z)); PC(18:3(6Z,9Z,12Z)/22:5(4Z,7Z,10Z,13Z,16Z)); PC(18:3(6Z,9Z,12Z)/22:5(7Z,10Z,13Z,16Z,19Z)); PC(18:3(6Z,9Z,12Z)/22:6(4Z,7Z,10Z,13Z,16Z,19Z)); PC(18:3(6Z,9Z,12Z)/24:0); PC(18:3(6Z,9Z,12Z)/24:1(15Z)); PC(18:3(6Z,9Z,12Z)/P-16:0); PC(18:3(6Z,9Z,12Z)/P-18:0); PC(18:3(6Z,9Z,12Z)/P-18:1(11Z)); PC(18:3(6Z,9Z,12Z)/P-18:1(9Z)); PC(18:3(9Z,12Z,15Z)/14:0); PC(18:3(9Z,12Z,15Z)/14:1(9Z)); PC(18:3(9Z,12Z,15Z)/15:0); PC(18:3(9Z,12Z,15Z)/16:0); PC(18:3(9Z,12Z,15Z)/16:1(9Z)); PC(18:3(9Z,12Z,15Z)/18:0); PC(18:3(9Z,12Z,15Z)/18:1(11Z)); PC(18:3(9Z,12Z,15Z)/18:1(9Z)); PC(18:3(9Z,12Z,15Z)/18:2(9Z,12Z)); PC(18:3(9Z,12Z,15Z)/18:3(6Z,9Z,12Z)); PC(18:3(9Z,12Z,15Z)/18:3(9Z,12Z,15Z)); PC(18:3(9Z,12Z,15Z)/18:4(6Z,9Z,12Z,15Z)); PC(18:3(9Z,12Z,15Z)/20:0); PC(18:3(9Z,12Z,15Z)/20:1(11Z)); PC(18:3(9Z,12Z,15Z)/20:2(11Z,14Z)); PC(18:3(9Z,12Z,15Z)/20:3(5Z,8Z,11Z)); PC(18:3(9Z,12Z,15Z)/20:3(8Z,11Z,14Z)); PC(18:3(9Z,12Z,15Z)/20:4(5Z,8Z,11Z,14Z)); PC(18:3(9Z,12Z,15Z)/20:4(8Z,11Z,14Z,17Z)); PC(18:3(9Z,12Z,15Z)/20:5(5Z,8Z,11Z,14Z,17Z)); PC(18:3(9Z,12Z,15Z)/22:0); PC(18:3(9Z,12Z,15Z)/22:1(13Z)); PC(18:3(9Z,12Z,15Z)/22:2(13Z,16Z)); PC(18:3(9Z,12Z,15Z)/22:4(7Z,10Z,13Z,16Z)); PC(18:3(9Z,12Z,15Z)/22:5(4Z,7Z,10Z,13Z,16Z)); PC(18:3(9Z,12Z,15Z)/22:5(7Z,10Z,13Z,16Z,19Z)); PC(18:3(9Z,12Z,15Z)/22:6(4Z,7Z,10Z,13Z,16Z,19Z)); PC(18:3(9Z,12Z,15Z)/24:0); PC(18:3(9Z,12Z,15Z)/24:1(15Z)); PC(18:3(9Z,12Z,15Z)/P-16:0); PC(18:3(9Z,12Z,15Z)/P-18:0); PC(18:3(9Z,12Z,15Z)/P-18:1(11Z)); PC(18:3(9Z,12Z,15Z)/P-18:1(9Z)); PC(18:4(6Z,9Z,12Z,15Z)/14:0); PC(18:4(6Z,9Z,12Z,15Z)/14:1(9Z)); PC(18:4(6Z,9Z,12Z,15Z)/15:0); PC(18:4(6Z,9Z,12Z,15Z)/16:0); PC(18:4(6Z,9Z,12Z,15Z)/16:1(9Z)); PC(18:4(6Z,9Z,12Z,15Z)/18:0); PC(18:4(6Z,9Z,12Z,15Z)/18:1(11Z)); PC(18:4(6Z,9Z,12Z,15Z)/18:1(9Z)); PC(18:4(6Z,9Z,12Z,15Z)/18:2(9Z,12Z)); PC(18:4(6Z,9Z,12Z,15Z)/18:3(6Z,9Z,12Z)); PC(18:4(6Z,9Z,12Z,15Z)/18:3(9Z,12Z,15Z)); PC(18:4(6Z,9Z,12Z,15Z)/18:4(6Z,9Z,12Z,15Z)); PC(18:4(6Z,9Z,12Z,15Z)/20:0); PC(18:4(6Z,9Z,12Z,15Z)/20:1(11Z)); PC(18:4(6Z,9Z,12Z,15Z)/20:2(11Z,14Z)); PC(18:4(6Z,9Z,12Z,15Z)/20:3(5Z,8Z,11Z)); PC(18:4(6Z,9Z,12Z,15Z)/20:3(8Z,11Z,14Z)); PC(18:4(6Z,9Z,12Z,15Z)/20:4(5Z,8Z,11Z,14Z)); PC(18:4(6Z,9Z,12Z,15Z)/20:4(8Z,11Z,14Z,17Z)); PC(18:4(6Z,9Z,12Z,15Z)/20:5(5Z,8Z,11Z,14Z,17Z)); PC(18:4(6Z,9Z,12Z,15Z)/22:0); PC(18:4(6Z,9Z,12Z,15Z)/22:1(13Z)); PC(18:4(6Z,9Z,12Z,15Z)/22:2(13Z,16Z)); PC(18:4(6Z,9Z,12Z,15Z)/22:4(7Z,10Z,13Z,16Z)); PC(18:4(6Z,9Z,12Z,15Z)/22:5(4Z,7Z,10Z,13Z,16Z)); PC(18:4(6Z,9Z,12Z,15Z)/22:5(7Z,10Z,13Z,16Z,19Z)); PC(18:4(6Z,9Z,12Z,15Z)/22:6(4Z,7Z,10Z,13Z,16Z,19Z)); PC(18:4(6Z,9Z,12Z,15Z)/24:0); PC(18:4(6Z,9Z,12Z,15Z)/24:1(15Z)); PC(18:4(6Z,9Z,12Z,15Z)/P-16:0); PC(18:4(6Z,9Z,12Z,15Z)/P-18:0); PC(18:4(6Z,9Z,12Z,15Z)/P-18:1(11Z)); PC(18:4(6Z,9Z,12Z,15Z)/P-18:1(9Z)); PC(20:0/14:0); PC(20:0/14:1(9Z)); PC(20:0/15:0); PC(20:0/16:0); PC(20:0/16:1(9Z)); PC(20:0/18:0); PC(20:0/18:1(11Z)); PC(20:0/18:1(9Z)); PC(20:0/18:2(9Z,12Z)); PC(20:0/18:3(6Z,9Z,12Z)); PC(20:0/18:3(9Z,12Z,15Z)); PC(20:0/18:4(6Z,9Z,12Z,15Z)); PC(20:0/20:0); PC(20:0/20:1(11Z)); PC(20:0/20:2(11Z,14Z)); PC(20:0/20:3(5Z,8Z,11Z)); PC(20:0/20:3(8Z,11Z,14Z)); PC(20:0/20:4(5Z,8Z,11Z,14Z)); PC(20:0/20:4(8Z,11Z,14Z,17Z)); PC(20:0/20:5(5Z,8Z,11Z,14Z,17Z)); PC(20:0/22:0); PC(20:0/22:1(13Z)); PC(20:0/22:2(13Z,16Z)); PC(20:0/22:4(7Z,10Z,13Z,16Z)); PC(20:0/22:5(4Z,7Z,10Z,13Z,16Z)); PC(20:0/22:5(7Z,10Z,13Z,16Z,19Z)); PC(20:0/22:6(4Z,7Z,10Z,13Z,16Z,19Z)); PC(20:0/24:0); PC(20:0/24:1(15Z)); PC(20:0/P-16:0); PC(20:0/P-18:0); PC(20:0/P-18:1(11Z)); PC(20:0/P-18:1(9Z)); PC(20:1(11Z)/14:0); PC(20:1(11Z)/14:1(9Z)); PC(20:1(11Z)/15:0); PC(20:1(11Z)/16:0); PC(20:1(11Z)/16:1(9Z)); PC(20:1(11Z)/18:0); PC(20:1(11Z)/18:1(11Z)); PC(20:1(11Z)/18:1(9Z)); PC(20:1(11Z)/18:2(9Z,12Z)); PC(20:1(11Z)/18:3(6Z,9Z,12Z)); PC(20:1(11Z)/18:3(9Z,12Z,15Z)); PC(20:1(11Z)/18:4(6Z,9Z,12Z,15Z)); PC(20:1(11Z)/20:0); PC(20:1(11Z)/20:1(11Z)); PC(20:1(11Z)/20:2(11Z,14Z)); PC(20:1(11Z)/20:3(5Z,8Z,11Z)); PC(20:1(11Z)/20:3(8Z,11Z,14Z)); PC(20:1(11Z)/20:4(5Z,8Z,11Z,14Z)); PC(20:1(11Z)/20:4(8Z,11Z,14Z,17Z)); PC(20:1(11Z)/20:5(5Z,8Z,11Z,14Z,17Z)); PC(20:1(11Z)/22:0); PC(20:1(11Z)/22:1(13Z)); PC(20:1(11Z)/22:2(13Z,16Z)); PC(20:1(11Z)/22:4(7Z,10Z,13Z,16Z)); PC(20:1(11Z)/22:5(4Z,7Z,10Z,13Z,16Z)); PC(20:1(11Z)/22:5(7Z,10Z,13Z,16Z,19Z)); PC(20:1(11Z)/22:6(4Z,7Z,10Z,13Z,16Z,19Z)); PC(20:1(11Z)/24:0); PC(20:1(11Z)/24:1(15Z)); PC(20:1(11Z)/P-16:0); PC(20:1(11Z)/P-18:0); PC(20:1(11Z)/P-18:1(11Z))